One subsystem of Model Exported from COBRA Toolbox (hongzhonglu/yeast_GEM_multi_omics_analysis), a genome-scale metabolic model of Saccharomyces cerevisiae S288C: 14 reactions and 15 genes.

reaction | equation | compartment | EC | gene rule | PMID
NAD kinase | ATP + NAD => ADP + H+ + NADP(+) | cytoplasm | - | YEF1 or UTR1 | -
NAD kinase | ATP + NAD => ADP + H+ + NADP(+) | cytoplasm | - | YEF1 or UTR1 or POS5 | -
NAD nucleosidase nuclear | H2O + NAD => ADP-ribose + H+ + nicotinamide | cytoplasm | - | SIR2 or HST4 or HST1 or HST3 or HST2 | -
NAD synthase | ATP + deamido-NAD(+) + H2O + L-glutamine <=> AMP + diphosphate + H+ + L-glutamate + NAD | cytoplasm | - | QNS1 | -
NADH kinase | ATP + NADH => ADP + H+ + NADPH | cytoplasm | - | YEF1 or UTR1 | -
NADH kinase mitochondrial | ATP + NADH => ADP + H+ + NADPH | cytoplasm | - | YEF1 or UTR1 or POS5 | -
NAPRtase | ATP + H+ + nicotinate + PRPP => ADP + diphosphate + nicotinic acid D-ribonucleotide + phosphate | cytoplasm | - | NPT1 | -
nicotinamidase | H2O + nicotinamide => ammonium + nicotinate | cytoplasm | - | PNC1 | -
NAPRtase | ATP + H+ + nicotinate + PRPP => ADP + diphosphate + nicotinic acid D-ribonucleotide + phosphate | cytoplasm | - | NPT1 | -
nicotinate-nucleotide adenylyltransferase | ATP + H+ + nicotinic acid D-ribonucleotide => deamido-NAD(+) + diphosphate | cytoplasm | - | NMA2 or NMA1 | -
NAD synthase | ATP + deamido-NAD(+) + H2O + L-glutamine => AMP + diphosphate + H+ + L-glutamate + NAD | cytoplasm | - | QNS1 | -
nicotinamide-nucleotide adenylyltransferase | ATP + H+ + NMN => diphosphate + NAD | cytoplasm | - | POF1 or NMA1 | -
nicotinate-nucleotide diphosphorylase (carboxylating) | 2 H+ + PRPP + quinolinate => CO2 + diphosphate + nicotinic acid D-ribonucleotide | cytoplasm | - | BNA6 | -
nicotinate-nucleotide diphosphorylase (carboxylating) | 2 H+ + PRPP + quinolinate => CO2 + diphosphate + nicotinic acid D-ribonucleotide | cytoplasm | - | BNA6 | -

Subsystem: Nicotinate and nicotinamide metabolism